Cecum.out.p_ctg.gfa.seq.fa.len.circular.fa.152 (ParkinsonLab/ChickenGIT_modeling): hypotaurine degradation
Organism: an organism or community that the file does not name
25 reactions and 1 gene.

1. 2,5-dioxopentanoate:NADP+ 5-oxidoreductase, EC 1.2.1.3, 1.1.1.70
   H2O + NADP + 2,5-Dioxopentanoate <-> 2 H+ + NADPH + 2-Oxoglutarate  (cytosol)
   Genes: Cecum_out_p_ctg_gfa_seq_fa_len_circular__356751_358052

2. Acetaldehyde:NAD+ oxidoreductase, EC 1.2.1.3, 1.1.1.70
   H2O + NAD + Acetaldehyde -> 2 H+ + NADH + Acetate  (cytosol)
   Genes: Cecum_out_p_ctg_gfa_seq_fa_len_circular__356751_358052

3. 3-aminopropanal:NAD+ oxidoreductase, EC 1.2.1.3, 1.1.1.70
   2 H+ + NADH + beta-Alanine <-> H2O + NAD + 3-Aminopropanal  (cytosol)
   Genes: Cecum_out_p_ctg_gfa_seq_fa_len_circular__356751_358052

4. D-Glyceraldehyde:NAD+ oxidoreductase, EC 1.2.1.3, 1.1.1.70
   H2O + NAD + D-Glyceraldehyde -> 2 H+ + NADH + Glycerate  (cytosol)
   Genes: Cecum_out_p_ctg_gfa_seq_fa_len_circular__356751_358052

5. 4-Aminobutyraldehyde:NAD+ oxidoreductase, EC 1.2.1.3, 1.1.1.70
   H2O + NADP + 4-Aminobutanal -> 2 H+ + NADPH + GABA  (cytosol)
   Genes: Cecum_out_p_ctg_gfa_seq_fa_len_circular__356751_358052

6. 4-aminobutanal:NAD+ 1-oxidoreductase, EC 1.2.1.3, 1.1.1.70
   H2O + NAD + 4-Aminobutanal -> 2 H+ + NADH + GABA  (cytosol)
   Genes: Cecum_out_p_ctg_gfa_seq_fa_len_circular__356751_358052

7. Indole-3-acetaldehyde:NAD+ oxidoreductase, EC 1.2.1.3, 1.1.1.70
   H2O + NAD + Indoleacetaldehyde <-> 2 H+ + NADH + Indoleacetate  (cytosol)
   Genes: Cecum_out_p_ctg_gfa_seq_fa_len_circular__356751_358052

8. 2-Propyn-1-al:NAD+ oxidoreductase, EC 1.2.1.3, 1.1.1.70
   H2O + NAD + 2-Propyn-1-al <-> 2 H+ + NADH + Propynoate  (cytosol)
   Genes: Cecum_out_p_ctg_gfa_seq_fa_len_circular__356751_358052

9. D-Glucuronolactone:NAD+ oxidoreductase, EC 1.2.1.3, 1.1.1.70
   2 H2O + NAD + Glucurone -> 3 H+ + NADH + D-Glucarate  (cytosol)
   Genes: Cecum_out_p_ctg_gfa_seq_fa_len_circular__356751_358052

10. 4-Trimethylammoniobutanal:NAD+ 1-oxidoreductase, EC 1.2.1.3, 1.1.1.70
   H2O + NAD + 4-Trimethylammoniobutanal <-> 2 H+ + NADH + gamma-butyrobetaine  (cytosol)
   Genes: Cecum_out_p_ctg_gfa_seq_fa_len_circular__356751_358052

11. 3,4-Dihydroxyphenylacetaldehyde:NAD+ oxidoreductase, EC 1.2.1.3, 1.1.1.70
   H2O + NAD + Protocatechuatealdehyde <-> 2 H+ + NADH + Homoprotocatechuate  (cytosol)
   Genes: Cecum_out_p_ctg_gfa_seq_fa_len_circular__356751_358052

12. (S)-Methylmalonate semialdehyde:NAD+ oxidoreductase, EC 1.2.1.3, 1.1.1.70
   H2O + NAD + 3-Oxo-2-methylpropanoate <-> 2 H+ + NADH + Methylmalonate  (cytosol)
   Genes: Cecum_out_p_ctg_gfa_seq_fa_len_circular__356751_358052

13. Imidazole acetaldehyde:NAD+ oxidoreductase, EC 1.2.1.3, 1.1.1.70
   H2O + NAD + Imidazole acetaldehyde <-> 2 H+ + NADH + 4-Imidazoleacetate  (cytosol)
   Genes: Cecum_out_p_ctg_gfa_seq_fa_len_circular__356751_358052

14. 3alpha,7alpha-Dihydroxy-5beta-cholestan-26-al:NAD+ oxidoreductase, EC 1.2.1.3, 1.1.1.70
   H2O + NAD + 3alpha,7alpha-Dihydroxy-5beta-cholestan-26-al <-> 2 H+ + NADH + 3alpha,7alpha-Dihydroxy-5beta-cholestanate  (cytosol)
   Genes: Cecum_out_p_ctg_gfa_seq_fa_len_circular__356751_358052

15. 3,4-Dihydroxymandelaldehyde:NAD+ oxidoreductase, EC 1.2.1.3, 1.1.1.70
   H2O + NAD + 3,4-Dihydroxymandelaldehyde <-> 2 H+ + NADH + Dihydroxymandelic acid  (cytosol)
   Genes: Cecum_out_p_ctg_gfa_seq_fa_len_circular__356751_358052

16. 3-Methoxy-4-hydroxyphenylglycolaldehyde:NAD+ oxidoreductase, EC 1.2.1.3, 1.1.1.70
   H2O + NAD + 3-Methoxy-4-hydroxyphenylglycolaldehyde <-> 2 H+ + NADH + Vanillylmandelic acid  (cytosol)
   Genes: Cecum_out_p_ctg_gfa_seq_fa_len_circular__356751_358052

17. 5-Hydroxyindoleacetaldehyde:NAD+ oxidoreductase, EC 1.2.1.3, 1.1.1.70
   H2O + NAD + 5-Hydroxyindoleacetaldehyde <-> 2 H+ + NADH + 5-Hydroxyindoleacetate  (cytosol)
   Genes: Cecum_out_p_ctg_gfa_seq_fa_len_circular__356751_358052

18. N4-Acetylaminobutanal:NAD+ oxidoreductase, EC 1.2.1.3, 1.1.1.70
   H2O + NAD + N4-Acetylaminobutanal <-> 2 H+ + NADH + 4-Acetamidobutanoate  (cytosol)
   Genes: Cecum_out_p_ctg_gfa_seq_fa_len_circular__356751_358052

19. Chloroacetaldehyde:NAD+ oxidoreductase, EC 1.2.1.3, 1.1.1.70
   H2O + NAD + 2-Chloroethanal <-> 2 H+ + NADH + Chloroacetic acid  (cytosol)
   Genes: Cecum_out_p_ctg_gfa_seq_fa_len_circular__356751_358052

20. Aldehyde:NAD+ oxidoreductase, EC 1.2.1.3, 1.1.1.70
   H2O + NAD + Perillaldehyde <-> 2 H+ + NADH + Perillic acid  (cytosol)
   Genes: Cecum_out_p_ctg_gfa_seq_fa_len_circular__356751_358052

21. 1-octanal dehydrogenase (NAD+), EC 1.2.1.3, 1.1.1.70
   H2O + NAD + octanal <-> 2 H+ + NADH + octanoate  (cytosol)
   Genes: Cecum_out_p_ctg_gfa_seq_fa_len_circular__356751_358052

22. fatty aldehyde dehydrogenase, EC 1.2.1.3, 1.1.1.70
   H2O + NAD + 1-Octanal <-> 2 H+ + NADH + octanoate  (cytosol)
   Genes: Cecum_out_p_ctg_gfa_seq_fa_len_circular__356751_358052

23. aldehyde dehydrogenase, putative / antiquitin, putative, EC 1.2.1.3, 1.1.1.70
   H2O + NADP + Acetaldehyde -> 2 H+ + NADPH + Acetate  (cytosol)
   Genes: Cecum_out_p_ctg_gfa_seq_fa_len_circular__356751_358052

24. 3-Butyn-1-al:NAD+ oxidoreductase, EC 1.2.1.3, 1.1.1.70
   H2O + NAD + 3-Butyn-1-al <-> 2 H+ + NADH + 3-Butynoate  (cytosol)
   Genes: Cecum_out_p_ctg_gfa_seq_fa_len_circular__356751_358052

25. ALDEHYDE DEHYDROGENASE, EC 1.2.1.3, 1.1.1.70
   H2O + NAD + 2-Oxopropanal -> Pyruvate + 2 H+ + NADH  (cytosol)
   Genes: Cecum_out_p_ctg_gfa_seq_fa_len_circular__356751_358052